Tropane, piperidine and pyridine alkaloid biosynthesis in an organism or community that the file does not name
Subsystem of model_Bpertussis_diamond_auto (BioSystemsUM/merlinv4_paper), a genome-scale metabolic model of an organism or community that the file does not name. It holds 5 reactions and 6 genes.

- H2O + (S)-2,3,4,5-Tetrahydropyridine-2-carboxylate <=> L-2-Aminoadipate 6-semialdehyde in the inside. (S)-2,3,4,5-Tetrahydropyridine-2-carboxylate + H2O <=> L-2-Aminoadipate 6-semialdehyde (EC 1.2.1.31, 1.4.1.18), no gene assigned.
- NAD+ + Phenyllactate <=> H+ + NADH + Phenylpyruvate in the inside. Phenyllactate + NAD+ <=> Phenylpyruvate + NADH + H+ (EC 1.1.1.237, 1.1.1.110), encoded by BP3543.
- NADP+ + Phenyllactate <=> H+ + NADPH + Phenylpyruvate in the inside. Phenyllactate + NADP+ <=> Phenylpyruvate + NADPH + H+ (EC 1.1.1.237), encoded by BP3543.
- 2-Oxoglutarate + L-Phenylalanine <=> L-Glutamate + Phenylpyruvate in the inside. L-Phenylalanine + 2-Oxoglutarate <=> Phenylpyruvate + L-Glutamate (EC 2.6.1.57, 2.6.1.5, 2.6.1.1, 2.6.1.9), encoded by BP1795 or BP2858.
- L-Pipecolate + NADP+ <=> H+ + NADPH + Delta1-Piperideine-2-carboxylate in the inside. L-Pipecolate + NADP+ <=> Delta1-Piperideine-2-carboxylate + NADPH + H+ (EC 1.5.1.21, 1.5.1.1), encoded by BP0379 or BP2780 or BP2521.